Organism: Escherichia coli K-12 MG1655
Source: ECMDB

## Proteins
1-acyl-sn-glycerol-3-phosphate acyltransferase (plsC, b3018, P26647); Acyl carrier protein (acpP, b1094, P0A6A8); CDP-diacylglycerol--serine O-phosphatidyltransferase (pssA, b2585, P23830); Cardiolipin synthase C (clsC, b1046, P75919); Glycerol-3-phosphate acyltransferase (plsB, b4041, P0A7A7); Glycerol-3-phosphate dehydrogenase [NAD(P)+] (gpsA, b3608, P0A6S7); Phosphatidate cytidylyltransferase (cdsA, b0175, P0ABG1); Phosphatidylglycerophosphatase A (pgpA, b0418, P18200); Phosphatidylglycerophosphatase B (pgpB, b1278, P0A924); Phosphatidylserine decarboxylase proenzyme (psd, b4160, P0A8K1)

## Metabolites
CDP-DG(17:0/16:1(9Z)); CL(17:0/16:1(9Z)/16:0/16:0); Carbon dioxide; Coenzyme A; Cytidine monophosphate; Cytidine triphosphate; DG(17:0/16:1(9Z)/0:0); DG(19:1(9Z)/18:1(9Z)/0:0); Dihydroxyacetone phosphate; Ethanolamine; Glycerol 3-phosphate; Hydrogen ion; L-Serine; LPA(18:1(9Z)/0:0); NADP; NADPH; Octadecenoyl-CoA (N-C18:1CoA); PE(17:0/16:1(9Z)); PG(16:0/16:0); PG(16:0/17:0); PG(17:0/16:0); PGP(16:0/16:0); PGP(16:0/17:0); PGP(17:0/16:0); PS(17:0/16:1(9Z)); Phosphate; Pyrophosphate; Stearoyl-CoA; Water

## Reactions of these enzymes among the pathway's metabolites
1. Dihydroxyacetone phosphate + Hydrogen Ion + NADPH => NADP + Glycerol 3-phosphate; enzyme: Glycerol-3-phosphate dehydrogenase [NAD(P)+] (gpsA)
2. DG(17:0/16:1(9Z)/0:0) + Cytidine triphosphate + Hydrogen Ion => CDP-DG(17:0/16:1(9Z)) + Pyrophosphate; enzyme: Phosphatidate cytidylyltransferase (cdsA)
3. CDP-DG(17:0/16:1(9Z)) + L-Serine => PS(17:0/16:1(9Z)) + Cytidine monophosphate + Hydrogen Ion; enzyme: CDP-diacylglycerol--serine O-phosphatidyltransferase (pssA)
4. PS(17:0/16:1(9Z)) + Hydrogen Ion => PE(17:0/16:1(9Z)) + Carbon dioxide; enzyme: Phosphatidylserine decarboxylase proenzyme (psd)
5. PGP(16:0/16:0) + Water => PG(16:0/16:0) + Phosphate; enzyme: Phosphatidylglycerophosphatase A (pgpA), Phosphatidylglycerophosphatase B (pgpB)
6. PE(17:0/16:1(9Z)) + PG(16:0/16:0) => Ethanolamine + CL(17:0/16:1(9Z)/16:0/16:0); enzyme: Cardiolipin synthase C (clsC)
7. PGP(16:0/16:0) + Water => PG(16:0/17:0) + Phosphate; enzyme: Phosphatidylglycerophosphatase A (pgpA), Phosphatidylglycerophosphatase B (pgpB)
8. 2 PGP(16:0/17:0) + Water => 2 PG(16:0/17:0) + Phosphate; enzyme: Phosphatidylglycerophosphatase A (pgpA), Phosphatidylglycerophosphatase B (pgpB)
9. 2 PGP(17:0/16:0) + Water => 2 PG(17:0/16:0) + Phosphate; enzyme: Phosphatidylglycerophosphatase A (pgpA), Phosphatidylglycerophosphatase B (pgpB)

Pathway: phospholipid biosynthesis (CL(17:0/16:1(9Z)/16:0/16:0)) (PW001964)